Folate biosynthesis in an organism or community that the file does not name
Subsystem of bin21.mdl (vicru93/Community-scale-metabolic-modelling-in-AD), a genome-scale metabolic model of an organism or community that the file does not name. It holds 14 reactions and 19 genes.
The model file names no subsystems; reactions are grouped by the subsystem or pathway that their identifiers have in BiGG, VMH, KEGG or MetaCyc, so a group may be only a fragment of its pathway.

1. ATP:2-amino-4-hydroxy-6-hydroxymethyl-7,8-dihydropteridine 6'-pyrophosphotransferase, EC 2.7.6.3
   ATP + 6-hydroxymethyl dihydropterin -> AMP + H+ + 2-Amino-4-hydroxy-6-hydroxymethyl-7-8-dihydropteridinediphosphate  (cytosol)
   Genes: bin21.fa_assembly.RAST.CDS.1602

2. 2-amino-4-hydroxy-6-hydroxymethyl-7,8-dihydropteridine-diphosphate:4-aminobenzoate 2-amino-4-hydroxydihydropteridine-6-methenyltransferase, EC 2.5.1.15
   ABEE + 2-Amino-4-hydroxy-6-hydroxymethyl-7-8-dihydropteridinediphosphate -> PPi + H+ + Dihydropteroate  (cytosol)
   Genes: (bin21.fa_assembly.RAST.CDS.336_mRNA and bin21.fa_assembly.RAST.CDS.336 and bin21.fa_assembly.RAST.CDS.337_mRNA and bin21.fa_assembly.RAST.CDS.337) or bin21.fa_assembly.RAST.CDS.1602

3. 2-amino-4-hydroxy-6-hydroxymethyl-7,8-dihydropteridine:4-aminobenzoate 2-amino-4-hydroxydihydropteridine-6-methenyltransferase, EC 2.5.1.15
   ABEE + 6-hydroxymethyl dihydropterin <-> H2O + Dihydropteroate  (cytosol)
   Genes: (bin21.fa_assembly.RAST.CDS.336_mRNA and bin21.fa_assembly.RAST.CDS.336 and bin21.fa_assembly.RAST.CDS.337_mRNA and bin21.fa_assembly.RAST.CDS.337) or bin21.fa_assembly.RAST.CDS.1602

4. 7,8-dihydropteroate:L-glutamate ligase (ADP-forming), EC 6.3.2.12, 6.3.2.17
   ATP + L-Glutamate + Dihydropteroate -> ADP + Phosphate + H+ + Dihydrofolate  (cytosol)
   Genes: bin21.fa_assembly.RAST.CDS.570

5. chorismate:L-glutamine aminotransferase, EC 2.6.1.85
   L-Glutamine + Chorismate <-> L-Glutamate + ADC  (cytosol)
   Genes: bin21.fa_assembly.RAST.CDS.2341_mRNA and bin21.fa_assembly.RAST.CDS.2340 and bin21.fa_assembly.RAST.CDS.2341

6. Tetrahydrofolate:L-glutamate gamma-ligase (ADP-forming), EC 6.3.2.17
   ATP + L-Glutamate + Tetrahydrofolate -> ADP + Phosphate + H+ + THF-L-glutamate  (cytosol)
   Genes: bin21.fa_assembly.RAST.CDS.570

7. 4-amino-4-deoxychorismate pyruvate-lyase, EC 4.1.3.38
   ADC -> Pyruvate + H+ + ABEE  (cytosol)
   Genes: bin21.fa_assembly.RAST.CDS.2342_mRNA and bin21.fa_assembly.RAST.CDS.2342

8. GTP 8,9-hydrolase, EC 3.5.4.16
   H2O + GTP -> Formamidopyrimidine nucleoside triphosphate  (cytosol)
   Genes: bin21.fa_assembly.RAST.CDS.799

9. formamidopyrimidine nucleoside triphosphate amidohydrolase, EC 3.5.4.16
   H2O + Formamidopyrimidine nucleoside triphosphate <-> Formate + H+ + 2,5-Diaminopyrimidine nucleoside triphosphate  (cytosol)
   Genes: bin21.fa_assembly.RAST.CDS.799

10. 2,5-Diaminopyrimidine nucleoside triphosphate mutase, EC 3.5.4.16
   2,5-Diaminopyrimidine nucleoside triphosphate <-> 2,5-Diamino-6-(5'-triphosphoryl-3',4'-trihydroxy-2'-oxopentyl)- amino-4-oxopyrimidine  (cytosol)
   Genes: bin21.fa_assembly.RAST.CDS.799

11. 2-Amino-4-hydroxy-6-(erythro-1,2,3-trihydroxypropyl) dihydropteridine triphosphate hydrolase, EC 3.5.4.16
   2,5-Diamino-6-(5'-triphosphoryl-3',4'-trihydroxy-2'-oxopentyl)- amino-4-oxopyrimidine -> H2O + 7,8-Dihydroneopterin 3'-triphosphate  (cytosol)
   Genes: bin21.fa_assembly.RAST.CDS.799 or bin21.fa_assembly.RAST.CDS.2381

12. 2-Amino-4-hydroxy-6-(erythro-1,2,3-trihydroxypropyl) dihydropteridine triphosphate phosphohydrolase (alkaline optimum), EC 3.1.3.1
   3 H2O + 7,8-Dihydroneopterin 3'-triphosphate -> 3 Phosphate + 3 H+ + Dihydroneopterin  (cytosol)
   Genes: bin21.fa_assembly.RAST.CDS.1524 and bin21.fa_assembly.RAST.CDS.1524_mRNA

13. 7,8-dihydroneopterin 3'-triphosphate acetaldehyde-lyase (6-carboxy-5,6,7,8-tetrahydropterin and triphosphate-forming), EC 4.1.2.50
   H2O + 7,8-Dihydroneopterin 3'-triphosphate <-> H+ + Acetaldehyde + Triphosphate + 2-amino-4-oxo-3,4,5,6,7,8-hexahydropteridine-6-carboxylate  (cytosol)
   Genes: bin21.fa_assembly.RAST.CDS.495 and bin21.fa_assembly.RAST.CDS.495_mRNA

14. 6-carboxy-5,6,7,8-tetrahydropterin ammonia-lyase, EC 4.3.99.3
   H+ + 2-amino-4-oxo-3,4,5,6,7,8-hexahydropteridine-6-carboxylate -> NH3 + 2-amino-4-oxo-4,7-dihydro-3H-pyrrolo[2,3-d]pyrimidine-5-carboxylate  (cytosol)
   Genes: bin21.fa_assembly.RAST.CDS.1327 and bin21.fa_assembly.RAST.CDS.1327_mRNA